One subsystem of Path2Models BMID000000142287, a genome-scale metabolic model of Xanthomonas citri subsp. citri Aw12879: 3 reactions and 3 genes.
The model assigns no subsystems; reactions are grouped by the KEGG pathway of their KEGG reaction, so a group may be only a fragment of its pathway. Arrows are two-way because the pipeline did not curate directions.

- 3-methyl-2-oxobutanoate + L-glutamate <-> L-valine zwitterion + 2-oxoglutarate in the intracellular. L-Valine:2-oxoglutarate aminotransferase (EC 2.6.1.42, 2.6.1.6), encoded by XCAW_03655 or XCAW_02996 or XCAW_04191.
- 2-oxoglutarate + L-isoleucine zwitterion <-> (S)-3-methyl-2-oxovalerate + L-glutamate in the intracellular. L-Isoleucine:2-oxoglutarate aminotransferase (EC 2.6.1.42, 2.6.1.67), encoded by XCAW_03655 or XCAW_02996.
- 4-methyl-2-oxopentanoate + L-glutamate <-> L-leucine zwitterion + 2-oxoglutarate in the intracellular. L-Leucine:2-oxoglutarate aminotransferase (EC 2.6.1.42, 2.6.1.6, 2.6.1.67), encoded by XCAW_03655 or XCAW_02996.

Genes: XCAW_03655, XCAW_02996, XCAW_04191

Subsystem: Glucosinolate biosynthesis